Andres (Talon-Jost/SynCom): beta-(1,4)-mannan degradation
Organism: an organism or community that the file does not name
3 reactions and 3 genes.

- D-mannose-6-phosphate <-> D-fructose-6-phosphate in the cytosol. D-mannose-6-phosphate aldose-ketose-isomerase (EC 5.3.1.8), encoded by gnl_DSMZ_unitig_0_quiver_consensus_1151562_1150114 or gnl_DSMZ_unitig_0_quiver_consensus_4852841_4854304.
- D-mannose-6-phosphate <-> D-Mannose1-phosphate in the cytosol. D-Mannose 6-phosphate 1,6-phosphomutase (EC 5.4.2.8, 2.7.5.7), encoded by gnl_DSMZ_unitig_0_quiver_consensus_6865526_6866797.
- D-mannose-6-phosphate <-> 6-O-phosphonato-beta-D-fructofuranose in the cytosol. D-mannose-6-phosphate aldose-ketose-isomerase (EC 5.3.1.8), encoded by gnl_DSMZ_unitig_0_quiver_consensus_1151562_1150114 or gnl_DSMZ_unitig_0_quiver_consensus_4852841_4854304.

Genes: gnl_DSMZ_unitig_0_quiver_consensus_1151562_1150114, gnl_DSMZ_unitig_0_quiver_consensus_4852841_4854304, gnl_DSMZ_unitig_0_quiver_consensus_6865526_6866797